Glycerophospholipid metabolism in Escherichia coli KTE49 (part 1 of 2)
Subsystem of AGORA2 Escherichia coli KTE49, a genome-scale metabolic model of Escherichia coli KTE49, version 2.01. It holds 205 reactions and 77 genes.

- 2-Acyl-1-(1-Alkenyl)-Sn-Glycero-3-Phosphate + H2O <-> 1-Alkenyl-2-acylglycerol + 2 H+ + phosphate in the cytosol. 2-Acyl-1-(1-alkenyl)-sn-glycero-3-phosphate hydrolase, encoded by WP_001296149.1.
- 1-Alkenyl-2-acylglycerol + CDPcholine <-> Choline plasmalogen + CMP + H+ in the cytosol. CDPcholine:1-alkenyl-2-acylglycerol cholinephosphotransferase, encoded by WP_001296197.1.
- 1-alkyl-sn-glycerol 3-phosphate(1-) + Acetyl-CoA + H+ <-> 2-Acetyl-1-alkyl-sn-glycero-3-phosphate + CoA in the cytosol. Acetyl-CoA:1-alkyl-sn-glycero-3-phosphate 2-O-acetyltransferase, encoded by WP_000989435.1 or A1S7_RS12370.
- 14-methyl-hexa-decanoyl-ACP + CoA <-> acyl carrier protein + fa12coa,Anteiso-C17:0 CoA Anteisoheptadecanoyl-CoA in the cytosol. 14-methyl-hexa-decanoyl-ACP[acyl-carrier-protein] transferase (EC 2.3.1.180), encoded by A1S7_RS15590.
- 2-methylbutanoyl-CoA(4-) + acyl carrier protein <-> 2-methylbutanoyl-ACP,2-methylbutyryl-ACP + CoA in the cytosol. 2-methylbutanoyl-CoA[acyl-carrier-protein] transferase (EC 2.3.1.180), encoded by A1S7_RS15590.
- 12-methyl-tetra-decanoyl-ACP + CoA <-> acyl carrier protein + fa4coa,Anteiso-C15:0 CoA Anteisopentadecanoyl-CoA in the cytosol. 12-methyl-tetra-decanoyl-ACP[acyl-carrier-protein] transferase (EC 2.3.1.180), encoded by A1S7_RS15590.
- acyl carrier protein + isobutyryl-CoA(4-) <-> 2-methylpropionyl-ACP,isobutyryl-ACP + CoA in the cytosol. 2-methylpropionyl-CoA[acyl-carrier-protein] transferase (EC 2.3.1.180), encoded by A1S7_RS15590.
- 14-methyl-pentadecanoyl-ACP + CoA <-> acyl carrier protein + fa6coa,Iso-C16:0 CoA Isohexadecanoyl-CoA in the cytosol. 14-methyl-pentadecanoyl-ACP[acyl-carrier-protein] transferase (EC 2.3.1.180), encoded by A1S7_RS15590.
- 15-methyl-hexa-decanoyl-ACP + CoA <-> acyl carrier protein + fa11coa, Iso-C17:0 CoA Isoheptadecanoyl-CoA in the cytosol. 15-methyl-hexa-decanoyl-ACP[acyl-carrier-protein] transferase (EC 2.3.1.180), encoded by A1S7_RS15590.
- 13-methyl-tetra-decanoyl-ACP + CoA <-> acyl carrier protein + fa3coa,Iso-C15:0 CoA Isopentadecanoyl-CoA in the cytosol. 13-methyl-tetra-decanoyl-ACP[acyl-carrier-protein] transferase (EC 2.3.1.180), encoded by A1S7_RS15590.
- 12-methyl-tridecanoyl-ACP + CoA <-> acyl carrier protein + fa1coa,Iso-C14:0 CoA Isotetradecanoyl-CoA in the cytosol. 12-methyl-tridecanoyl-ACP[acyl-carrier-protein] transferase (EC 2.3.1.180), encoded by A1S7_RS15590.
- acyl carrier protein + Isovaleryl-CoA <-> 3-methylbutanoyl-ACP,isovaleryl-ACP + CoA in the cytosol. 3-methylbutanoyl-CoA[acyl-carrier-protein] transferase (EC 2.3.1.180), encoded by A1S7_RS15590.
- CoA + Palmitoyl-ACP (n-C16:0ACP) <-> acyl carrier protein + Palmitoyl-CoA (n-C16:0CoA) in the cytosol. hexadecanoyl-ACP[acyl-carrier-protein] transferase (EC 2.3.1.180), encoded by A1S7_RS15590.
- CoA + Octadecanoyl-ACP (n-C18:0ACP) <-> acyl carrier protein + Stearoyl-CoA (n-C18:0CoA) in the cytosol. stearyl-ACP[acyl-carrier-protein] transferase (EC 2.3.1.180), encoded by A1S7_RS15590.
- CoA + Myristoyl-ACP (n-C14:0ACP) <-> acyl carrier protein + Tetradecanoyl-CoA (n-C14:0CoA) in the cytosol. tetradecanoyl-ACP[acyl-carrier-protein] transferase (EC 2.3.1.180), encoded by A1S7_RS15590.
- 1-tetradecanoyl-sn-glycerol 3-phosphate + Tetradecanoyl-CoA (n-C14:0CoA) -> CoA + 1,2-ditetradecanoyl-sn-glycerol 3-phosphate in the cytosol. myristoyl-1-acylglycerol-3-phosphate O-acyltransferase (EC 2.3.1.51), encoded by A1S7_RS05195.
- CTP + H+ + 1,2-ditetradecanoyl-sn-glycerol 3-phosphate -> CDP-1,2-ditetradecanoylglycerol + Diphosphate in the cytosol. CDP-diacylglycerol synthetase (n-C14:0) (EC 2.7.7.41), encoded by WP_000922441.1 or A1S7_RS20290.
- CDP-1,2-ditetradecanoylglycerol + H2O -> CMP + 2 H+ + 1,2-ditetradecanoyl-sn-glycerol 3-phosphate in the cytosol. CDP-Diacylglycerol pyrophostatase (n-C14:0) (EC 3.6.1.26), encoded by A1S7_RS00475 or WP_001296622.1.
- CDP-1,2-ditetradecanoylglycerol + Glycerol 3-phosphate -> CMP + H+ + Phosphatidylglycerophosphate (ditetradecanoyl, n-C14:0) in the cytosol. Phosphatidylglycerol synthase (n-C14:0) (EC 2.7.8.5), encoded by WP_001160187.1 or A1S7_RS11310.
- H2O + Phosphatidylglycerophosphate (ditetradecanoyl, n-C14:0) -> Phosphatidylglycerol (ditetradecanoyl, n-C14:0) + phosphate in the cytosol. phosphatidylglycerol phosphate phosphatase (n-C14:0) (EC 3.1.3.27), encoded by (WP_000154050.1 or A1S7_RS19155) or (WP_001256547.1 or A1S7_RS14040).
- 2 Phosphatidylglycerol (ditetradecanoyl, n-C14:0) <-> cardiolipin (tetratetradecanoyl, n-C14:0) + Glycerol in the cytosol. myristoyl-cardiolipin synthase (EC 2.7.8.-), encoded by A1S7_RS14470 or A1S7_RS17460.
- 2 Phosphatidylglycerol (dihexadecanoyl, n-C16:0) <-> cardiolipin (tetrahexadecanoyl, n-C16:0) + Glycerol in the cytosol. palmitoyl-cardiolipin synthase (EC 2.7.8.-), encoded by A1S7_RS17460 or A1S7_RS14470.
- 2 Phosphatidylglycerol (dioctadecanoyl, n-C18:0) <-> cardiolipin (tetraoctadecanoyl, n-C18:0) + Glycerol in the cytosol. stearoyl-cardiolipin synthase (EC 2.7.8.-), encoded by A1S7_RS17460 or A1S7_RS14470.
- 2 Phosphatidylglycerol (12-methyl-tetradecanoyl, anteiso-C15) <-> cardiolipin (12-methyl-tetradecanoyl, anteiso-C15) + Glycerol in the cytosol. anteisopentadecanoyl-cardiolipin synthase (EC 2.7.8.-), encoded by A1S7_RS14470 or A1S7_RS17460.
- 2 Phosphatidylglycerol (14-methyl-hexadecanoyl, anteiso-C17) <-> cardiolipin (14-methyl-hexadecanoyl, anteiso-C17) + Glycerol in the cytosol. anteisoheptadecanoyl-cardiolipin synthase (EC 2.7.8.-), encoded by A1S7_RS14470 or A1S7_RS17460.
- 2 Phosphatidylglycerol (12-methyltridecanoyl, iso-C14) <-> cardiolipin (12-methyl-tridecanoyl, iso-C14) + Glycerol in the cytosol. isotetradecanoyl-cardiolipin synthase (EC 2.7.8.-), encoded by A1S7_RS14470 or A1S7_RS17460.
- 2 Phosphatidylglycerol (13-methyltetradecanoyl, iso-C15) <-> cardiolipin (13-methyl-tetradecanoyl, iso-C15) + Glycerol in the cytosol. isopentadecanoyl-cardiolipin synthase (EC 2.7.8.-), encoded by A1S7_RS17460 or A1S7_RS14470.
- 2 Phosphatidylglycerol (14-methylpentadecanoyl, iso-C16) <-> cardiolipin (14-methyl-pentadecanoyl, iso-C16) + Glycerol in the cytosol. isohexadecanoyl-cardiolipin synthase (EC 2.7.8.-), encoded by A1S7_RS17460 or A1S7_RS14470.
- 2 Phosphatidylglycerol (15-methyl-hexadecanoyl, iso-C17) <-> cardiolipin (15-methyl-hexadecanoyl, iso-C17) + Glycerol in the cytosol. isoheptadecanoyl-cardiolipin synthase (EC 2.7.8.-), encoded by A1S7_RS14470 or A1S7_RS17460.
- Glycerol + NAD+ -> glycerone + H+ + NADH in the cytosol. Glycerol dehydrogenase (EC 1.1.1.6), encoded by (A1S7_RS00330 or A1S7_RS18370 or WP_000374004.1) or (A1S7_RS00330 or WP_000374004.1 or A1S7_RS18370).
- ATP + Glycerol -> ADP + Glycerol 3-phosphate + H+ in the cytosol. Glycerol Kinase (EC 2.7.1.30), encoded by A1S7_RS00435 or WP_000136804.1.
- Dodecanoyl-ACP (n-C12:0ACP) + Glycerol 3-phosphate -> 1-acyl-sn-glycerol 3-phosphate(2-) + acyl carrier protein in the cytosol. glycerol-3-phosphate acyltransferase (C12:0) (EC 2.3.1.15), encoded by (WP_001272796.1 or A1S7_RS23310) or (A1S7_RS04955 and A1S7_RS15600).
- 1-acyl-sn-glycerol 3-phosphate(2-) + Dodecanoyl-ACP (n-C12:0ACP) -> acyl carrier protein + 1,2-didodecanoyl-sn-glycerol 3-phosphate in the cytosol. 1-tetradecanoyl-sn-glycerol 3-phosphate O-acyltransferase (n-C12:0) (EC 2.3.1.51), encoded by A1S7_RS05195.
- CTP + H+ + 1,2-didodecanoyl-sn-glycerol 3-phosphate -> CDP-1,2-didodecanoylglycerol + Diphosphate in the cytosol. CDP-diacylglycerol synthetase (n-C12:0) (EC 2.7.7.41), encoded by A1S7_RS20290 or WP_000922441.1.
- CDP-1,2-didodecanoylglycerol + H2O -> CMP + 2 H+ + 1,2-didodecanoyl-sn-glycerol 3-phosphate in the cytosol. CDP-Diacylglycerol pyrophostatase (n-C12:0) (EC 3.6.1.26), encoded by A1S7_RS00475 or WP_001296622.1.
- CDP-1,2-didodecanoylglycerol + Glycerol 3-phosphate -> CMP + H+ + Phosphatidylglycerophosphate (didodecanoyl, n-C12:0) in the cytosol. Phosphatidylglycerol synthase (n-C12:0) (EC 2.7.8.5), encoded by A1S7_RS11310 or WP_001160187.1.
- H2O + Phosphatidylglycerophosphate (didodecanoyl, n-C12:0) -> Phosphatidylglycerol (didodecanoyl, n-C12:0) + phosphate in the cytosol. phosphatidylglycerol phosphate phosphatase (n-C14:0) (EC 3.1.3.27), encoded by (WP_000154050.1 or A1S7_RS19155) or (WP_001256547.1 or A1S7_RS14040).
- CDP-1,2-didodecanoylglycerol + L-serine -> CMP + H+ + phosphatidylserine (didodecanoyl, n-C12:0) in the cytosol. Phosphatidylserine syntase (n-C12:0) (EC 2.7.8.8), encoded by A1S7_RS07635.
- H+ + phosphatidylserine (didodecanoyl, n-C12:0) -> CO2 + phosphatidylethanolamine (didodecanoyl, n-C12:0) in the cytosol. Phosphatidylserine decarboxylase (n-C12:0) (EC 4.1.1.65), encoded by A1S7_RS22570.
- 1-acyl-sn-glycerol 3-phosphate(2-) + H2O -> laurate + Glycerol 3-phosphate + H+ in the cytosol. Lysophospholipase L1 (2-acylglycerophosphotidate, n-C12:0) (EC 3.1.1.5), encoded by A1S7_RS01215 or WP_000487669.1.
- Glycerol 3-phosphate + Myristoyl-ACP (n-C14:0ACP) -> 1-tetradecanoyl-sn-glycerol 3-phosphate + acyl carrier protein in the cytosol. glycerol-3-phosphate acyltransferase (C14:0) (EC 2.3.1.15), encoded by (WP_001272796.1 or A1S7_RS23310) or (A1S7_RS15600 and A1S7_RS04955).
- 1-tetradecanoyl-sn-glycerol 3-phosphate + Myristoyl-ACP (n-C14:0ACP) -> acyl carrier protein + 1,2-ditetradecanoyl-sn-glycerol 3-phosphate in the cytosol. 1-tetradecanoyl-sn-glycerol 3-phosphate O-acyltransferase (n-C14:0) (EC 2.3.1.51), encoded by A1S7_RS05195.
- 1-tetradecanoyl-sn-glycerol 3-phosphate + H2O -> Glycerol 3-phosphate + H+ + tetradecanoate (n-C14:0) in the cytosol. Lysophospholipase L1 (2-acylglycerophosphotidate, n-C14:0) (EC 3.1.1.5), encoded by WP_000487669.1 or A1S7_RS01215.
- Glycerol 3-phosphate + cis-tetradec-7-enoyl-[acyl-carrier protein] (n-C14:1) -> 1-tetradec-7-enoyl-sn-glycerol 3-phosphate + acyl carrier protein in the cytosol. glycerol-3-phosphate acyltransferase (C14:1) (EC 2.3.1.15), encoded by (A1S7_RS23310 or WP_001272796.1) or (A1S7_RS04955 and A1S7_RS15600).
- 1-tetradec-7-enoyl-sn-glycerol 3-phosphate + cis-tetradec-7-enoyl-[acyl-carrier protein] (n-C14:1) -> acyl carrier protein + 1,2-ditetradec-7-enoyl-sn-glycerol 3-phosphate in the cytosol. 1-tetradec-7-enoyl-sn-glycerol 3-phosphate O-acyltransferase (n-C14:1) (EC 2.3.1.51), encoded by A1S7_RS05195.
- CTP + H+ + 1,2-ditetradec-7-enoyl-sn-glycerol 3-phosphate -> CDP-1,2-ditetradec-7-enoylglycerol + Diphosphate in the cytosol. CDP-diacylglycerol synthetase (n-C14:1) (EC 2.7.7.41), encoded by WP_000922441.1 or A1S7_RS20290.
- CDP-1,2-ditetradec-7-enoylglycerol + H2O -> CMP + 2 H+ + 1,2-ditetradec-7-enoyl-sn-glycerol 3-phosphate in the cytosol. CDP-Diacylglycerol pyrophostatase (n-C14:1) (EC 3.6.1.26), encoded by WP_001296622.1 or A1S7_RS00475.
- CDP-1,2-ditetradec-7-enoylglycerol + Glycerol 3-phosphate -> CMP + H+ + Phosphatidylglycerophosphate (ditetradec-7-enoyl, n-C14:1) in the cytosol. Phosphatidylglycerol synthase (n-C14:1) (EC 2.7.8.5), encoded by WP_001160187.1 or A1S7_RS11310.
- H2O + Phosphatidylglycerophosphate (ditetradec-7-enoyl, n-C14:1) -> Phosphatidylglycerol (ditetradec-7-enoyl, n-C14:1) + phosphate in the cytosol. phosphatidylglycerol phosphate phosphatase (n-C14:1) (EC 3.1.3.27), encoded by (A1S7_RS19155 or WP_000154050.1) or (A1S7_RS14040 or WP_001256547.1).
- CDP-1,2-ditetradec-7-enoylglycerol + L-serine -> CMP + H+ + phosphatidylserine (ditetradec-7-enoyl, n-C14:1) in the cytosol. Phosphatidylserine syntase (n-C14:1) (EC 2.7.8.8), encoded by A1S7_RS07635.
- H+ + phosphatidylserine (ditetradec-7-enoyl, n-C14:1) -> CO2 + phosphatidylethanolamine (ditetradec-7-enoyl, n-C14:1) in the cytosol. Phosphatidylserine decarboxylase (n-C14:1) (EC 4.1.1.65), encoded by A1S7_RS22570.
- 1-tetradec-7-enoyl-sn-glycerol 3-phosphate + H2O -> Glycerol 3-phosphate + H+ + tetradecenoate (n-C14:1) in the cytosol. Lysophospholipase L1 (2-acylglycerophosphotidate, n-C14:1) (EC 3.1.1.5), encoded by WP_000487669.1 or A1S7_RS01215.
- Glycerol 3-phosphate + Palmitoyl-ACP (n-C16:0ACP) -> 1-hexadecanoyl-sn-glycerol 3-phosphate + acyl carrier protein in the cytosol. glycerol-3-phosphate acyltransferase (C16:0) (EC 2.3.1.15), encoded by (A1S7_RS23310 or WP_001272796.1) or (A1S7_RS04955 and A1S7_RS15600).
- 1-hexadecanoyl-sn-glycerol 3-phosphate + Palmitoyl-CoA (n-C16:0CoA) -> CoA + 1,2-dihexadecanoyl-sn-glycerol 3-phosphate in the cytosol. palmitoyl-1-acylglycerol-3-phosphate O-acyltransferase (EC 2.3.1.51), encoded by A1S7_RS05195.
- CTP + H+ + 1,2-dihexadecanoyl-sn-glycerol 3-phosphate -> CDP-1,2-dihexadecanoylglycerol + Diphosphate in the cytosol. CDP-diacylglycerol synthetase (n-C16:0) (EC 2.7.7.41), encoded by A1S7_RS20290 or WP_000922441.1.
- CDP-1,2-dihexadecanoylglycerol + H2O -> CMP + 2 H+ + 1,2-dihexadecanoyl-sn-glycerol 3-phosphate in the cytosol. CDP-Diacylglycerol pyrophostatase (n-C16:0) (EC 3.6.1.26), encoded by A1S7_RS00475 or WP_001296622.1.
- CDP-1,2-dihexadecanoylglycerol + Glycerol 3-phosphate -> CMP + H+ + Phosphatidylglycerophosphate (dihexadecanoyl, n-C16:0) in the cytosol. Phosphatidylglycerol synthase (n-C16:0) (EC 2.7.8.5), encoded by A1S7_RS11310 or WP_001160187.1.
- H2O + Phosphatidylglycerophosphate (dihexadecanoyl, n-C16:0) -> Phosphatidylglycerol (dihexadecanoyl, n-C16:0) + phosphate in the cytosol. phosphatidylglycerol phosphate phosphatase (n-C16:0) (EC 3.1.3.27), encoded by (WP_000154050.1 or A1S7_RS19155) or (A1S7_RS14040 or WP_001256547.1).
- CDP-1,2-dihexadecanoylglycerol + L-serine -> CMP + H+ + phosphatidylserine (dihexadecanoyl, n-C16:0) in the cytosol. Phosphatidylserine syntase (n-C16:0) (EC 2.7.8.8), encoded by A1S7_RS07635.
- H+ + phosphatidylserine (dihexadecanoyl, n-C16:0) -> CO2 + phosphatidylethanolamine (dihexadecanoyl, n-C16:0) in the cytosol. Phosphatidylserine decarboxylase (n-C16:0) (EC 4.1.1.65), encoded by A1S7_RS22570.
- 1-hexadecanoyl-sn-glycerol 3-phosphate + Palmitoyl-ACP (n-C16:0ACP) -> acyl carrier protein + 1,2-dihexadecanoyl-sn-glycerol 3-phosphate in the cytosol. 1-hexadecanoyl-sn-glycerol 3-phosphate O-acyltransferase (n-C16:0) (EC 2.3.1.51), encoded by A1S7_RS05195.
- 1-hexadecanoyl-sn-glycerol 3-phosphate + H2O -> Glycerol 3-phosphate + H+ + Hexadecanoate (n-C16:0) in the cytosol. Lysophospholipase L1 (2-acylglycerophosphotidate, n-C16:0) (EC 3.1.1.5), encoded by WP_000487669.1 or A1S7_RS01215.
- Glycerol 3-phosphate + cis-hexadec-9-enoyl-[acyl-carrier protein] (n-C16:1) -> 1-hexadec-9-enoyl-sn-glycerol 3-phosphate + acyl carrier protein in the cytosol. glycerol-3-phosphate acyltransferase (C16:1) (EC 2.3.1.15), encoded by (A1S7_RS23310 or WP_001272796.1) or (A1S7_RS15600 and A1S7_RS04955).
- 1-hexadec-9-enoyl-sn-glycerol 3-phosphate + cis-hexadec-9-enoyl-[acyl-carrier protein] (n-C16:1) -> acyl carrier protein + 1,2-dihexadec-9-enoyl-sn-glycerol 3-phosphate in the cytosol. 1-hexadec-7-enoyl-sn-glycerol 3-phosphate O-acyltransferase (n-C16:1) (EC 2.3.1.51), encoded by A1S7_RS05195.
- CTP + H+ + 1,2-dihexadec-9-enoyl-sn-glycerol 3-phosphate -> CDP-1,2-dihexadec-9-enoylglycerol + Diphosphate in the cytosol. CDP-diacylglycerol synthetase (n-C16:1) (EC 2.7.7.41), encoded by A1S7_RS20290 or WP_000922441.1.
- CDP-1,2-dihexadec-9-enoylglycerol + H2O -> CMP + 2 H+ + 1,2-dihexadec-9-enoyl-sn-glycerol 3-phosphate in the cytosol. CDP-Diacylglycerol pyrophostatase (n-C16:1) (EC 3.6.1.26), encoded by A1S7_RS00475 or WP_001296622.1.
- CDP-1,2-dihexadec-9-enoylglycerol + Glycerol 3-phosphate -> CMP + H+ + Phosphatidylglycerophosphate (dihexadec-9-enoyl, n-C16:1) in the cytosol. Phosphatidylglycerol synthase (n-C16:1) (EC 2.7.8.5), encoded by WP_001160187.1 or A1S7_RS11310.
- H2O + Phosphatidylglycerophosphate (dihexadec-9-enoyl, n-C16:1) -> Phosphatidylglycerol (dihexadec-9-enoyl, n-C16:1) + phosphate in the cytosol. phosphatidylglycerol phosphate phosphatase (n-C16:1) (EC 3.1.3.27), encoded by (A1S7_RS19155 or WP_000154050.1) or (WP_001256547.1 or A1S7_RS14040).
- CDP-1,2-dihexadec-9-enoylglycerol + L-serine -> CMP + H+ + phosphatidylserine (dihexadec-9-enoyl, n-C16:1) in the cytosol. Phosphatidylserine syntase (n-C16:1) (EC 2.7.8.8), encoded by A1S7_RS07635.
- H+ + phosphatidylserine (dihexadec-9-enoyl, n-C16:1) -> CO2 + phosphatidylethanolamine (dihexadec-9enoyl, n-C16:1) in the cytosol. Phosphatidylserine decarboxylase (n-C16:1) (EC 4.1.1.65), encoded by A1S7_RS22570.
- 1-hexadec-9-enoyl-sn-glycerol 3-phosphate + H2O -> Glycerol 3-phosphate + H+ + Hexadecenoate (n-C16:1) in the cytosol. Lysophospholipase L1 (2-acylglycerophosphotidate, n-C16:1) (EC 3.1.1.5), encoded by WP_000487669.1 or A1S7_RS01215.
- Glycerol 3-phosphate + Octadecanoyl-ACP (n-C18:0ACP) -> 1-octadecanoyl-sn-glycerol 3-phosphate + acyl carrier protein in the cytosol. glycerol-3-phosphate acyltransferase (C18:0) (EC 2.3.1.15), encoded by (WP_001272796.1 or A1S7_RS23310) or (A1S7_RS04955 and A1S7_RS15600).
- 1-octadecanoyl-sn-glycerol 3-phosphate + Stearoyl-CoA (n-C18:0CoA) -> CoA + 1,2-dioctadecanoyl-sn-glycerol 3-phosphate in the cytosol. stearoyl-1-acylglycerol-3-phosphate O-acyltransferase (EC 2.3.1.51), encoded by A1S7_RS05195.
- CTP + H+ + 1,2-dioctadecanoyl-sn-glycerol 3-phosphate -> CDP-1,2-dioctadecanoylglycerol + Diphosphate in the cytosol. CDP-diacylglycerol synthetase (n-C18:0) (EC 2.7.7.41), encoded by WP_000922441.1 or A1S7_RS20290.
- CDP-1,2-dioctadecanoylglycerol + H2O -> CMP + 2 H+ + 1,2-dioctadecanoyl-sn-glycerol 3-phosphate in the cytosol. CDP-Diacylglycerol pyrophostatase (n-C18:0) (EC 3.6.1.26), encoded by A1S7_RS00475 or WP_001296622.1.
- CDP-1,2-dioctadecanoylglycerol + Glycerol 3-phosphate -> CMP + H+ + Phosphatidylglycerophosphate (dioctadecanoyl, n-C18:0) in the cytosol. Phosphatidylglycerol synthase (n-C18:0) (EC 2.7.8.5), encoded by WP_001160187.1 or A1S7_RS11310.
- H2O + Phosphatidylglycerophosphate (dioctadecanoyl, n-C18:0) -> Phosphatidylglycerol (dioctadecanoyl, n-C18:0) + phosphate in the cytosol. phosphatidylglycerol phosphate phosphatase (n-C18:0) (EC 3.1.3.27), encoded by (WP_000154050.1 or A1S7_RS19155) or (WP_001256547.1 or A1S7_RS14040).
- CDP-1,2-dioctadecanoylglycerol + L-serine -> CMP + H+ + phosphatidylserine (dioctadecanoyl, n-C18:0) in the cytosol. Phosphatidylserine syntase (n-C18:0) (EC 2.7.8.8), encoded by A1S7_RS07635.
- H+ + phosphatidylserine (dioctadecanoyl, n-C18:0) -> CO2 + phosphatidylethanolamine (dioctadecanoyl, n-C18:0) in the cytosol. Phosphatidylserine decarboxylase (n-C18:0) (EC 4.1.1.65), encoded by A1S7_RS22570.
- 1-octadecanoyl-sn-glycerol 3-phosphate + Octadecanoyl-ACP (n-C18:0ACP) -> acyl carrier protein + 1,2-dioctadecanoyl-sn-glycerol 3-phosphate in the cytosol. 1-octadecanoyl-sn-glycerol 3-phosphate O-acyltransferase (n-C18:0) (EC 2.3.1.51), encoded by A1S7_RS05195.
- 1-octadecanoyl-sn-glycerol 3-phosphate + H2O -> Glycerol 3-phosphate + H+ + octadecanoate (n-C18:0) in the cytosol. Lysophospholipase L1 (2-acylglycerophosphotidate, n-C18:0) (EC 3.1.1.5), encoded by WP_000487669.1 or A1S7_RS01215.
- Glycerol 3-phosphate + cis-octadec-11-enoyl-[acyl-carrier protein] (n-C18:1) -> 1-octadec-11-enoyl-sn-glycerol 3-phosphate + acyl carrier protein in the cytosol. glycerol-3-phosphate acyltransferase (C18:1) (EC 2.3.1.15), encoded by (WP_001272796.1 or A1S7_RS23310) or (A1S7_RS04955 and A1S7_RS15600).
- 1-octadec-11-enoyl-sn-glycerol 3-phosphate + cis-octadec-11-enoyl-[acyl-carrier protein] (n-C18:1) -> acyl carrier protein + 1,2-dioctadec-11-enoyl-sn-glycerol 3-phosphate in the cytosol. 1-octadec-7-enoyl-sn-glycerol 3-phosphate O-acyltransferase (n-C18:1) (EC 2.3.1.51), encoded by A1S7_RS05195.
- CTP + H+ + 1,2-dioctadec-11-enoyl-sn-glycerol 3-phosphate -> CDP-1,2-dioctadec-11-enoylglycerol + Diphosphate in the cytosol. CDP-diacylglycerol synthetase (n-C18:1) (EC 2.7.7.41), encoded by A1S7_RS20290 or WP_000922441.1.
- CDP-1,2-dioctadec-11-enoylglycerol + H2O -> CMP + 2 H+ + 1,2-dioctadec-11-enoyl-sn-glycerol 3-phosphate in the cytosol. CDP-Diacylglycerol pyrophostatase (n-C18:1) (EC 3.6.1.26), encoded by WP_001296622.1 or A1S7_RS00475.
- CDP-1,2-dioctadec-11-enoylglycerol + Glycerol 3-phosphate -> CMP + H+ + Phosphatidylglycerophosphate (dioctadec-11-enoyl, n-C18:1) in the cytosol. Phosphatidylglycerol synthase (n-C18:1) (EC 2.7.8.5), encoded by A1S7_RS11310 or WP_001160187.1.
- H2O + Phosphatidylglycerophosphate (dioctadec-11-enoyl, n-C18:1) -> Phosphatidylglycerol (dioctadec-11-enoyl, n-C18:1) + phosphate in the cytosol. phosphatidylglycerol phosphate phosphatase (n-C18:1) (EC 3.1.3.27), encoded by (A1S7_RS19155 or WP_000154050.1) or (WP_001256547.1 or A1S7_RS14040).
- CDP-1,2-dioctadec-11-enoylglycerol + L-serine -> CMP + H+ + phosphatidylserine (dioctadec-11-enoyl, n-C18:1) in the cytosol. Phosphatidylserine syntase (n-C18:1) (EC 2.7.8.8), encoded by A1S7_RS07635.
- H+ + phosphatidylserine (dioctadec-11-enoyl, n-C18:1) -> CO2 + phosphatidylethanolamine (dioctadec-11-enoyl, n-C18:1) in the cytosol. Phosphatidylserine decarboxylase (n-C18:1) (EC 4.1.1.65), encoded by A1S7_RS22570.
- 1-octadec-11-enoyl-sn-glycerol 3-phosphate + H2O -> Glycerol 3-phosphate + H+ + octadecenoate (n-C18:1) in the cytosol. Lysophospholipase L1 (2-acylglycerophosphotidate, n-C18:1) (EC 3.1.1.5), encoded by WP_000487669.1 or A1S7_RS01215.
- fa4coa,Anteiso-C15:0 CoA Anteisopentadecanoyl-CoA + Glycerol 3-phosphate + H+ -> 1-anteisopentadecanoyl-sn-glycerol 3-phosphate (12-methyl-tetradecanoyl, anteiso-C15) + CoA in the cytosol. anteisopentadecanoyl-glycerol-3-phosphate O-acyltransferase (EC 2.3.1.15), encoded by (A1S7_RS23310 or WP_001272796.1) or (A1S7_RS15600 and A1S7_RS04955).
- 1-anteisopentadecanoyl-sn-glycerol 3-phosphate (12-methyl-tetradecanoyl, anteiso-C15) + fa4coa,Anteiso-C15:0 CoA Anteisopentadecanoyl-CoA -> CoA + H+ + 1,2-dianteisopentadecanoyl-sn-glycerol 3-phosphate (12-methyl-tetradecanoyl, anteiso-C15) in the cytosol. anteisopentadecanoyl-1-acylglycerol-3-phosphate O-acyltransferase (EC 2.3.1.51), encoded by A1S7_RS05195.
- CTP + H+ + 1,2-dianteisopentadecanoyl-sn-glycerol 3-phosphate (12-methyl-tetradecanoyl, anteiso-C15) -> CDP-1,2-dianteisopentadecanoylglycerol (12-methyl-tetradecanoyl, anteiso-C15) + Diphosphate in the cytosol. anteisopentadecanoyl-phosphatidate cytidylyltransferase (EC 2.7.7.41), encoded by A1S7_RS20290 or WP_000922441.1.
- CDP-1,2-dianteisopentadecanoylglycerol (12-methyl-tetradecanoyl, anteiso-C15) + Glycerol 3-phosphate -> CMP + H+ + Phosphatidylglycerophosphate (12-methyl-tetradecanoyl, anteiso-C15) in the cytosol. anteisopentadecanoyl-CDPdiacylglycerolsn-glycerol-3-phosphate 3-phosphatidyltransferase (EC 2.7.8.5), encoded by A1S7_RS11310 or WP_001160187.1.
- H2O + Phosphatidylglycerophosphate (12-methyl-tetradecanoyl, anteiso-C15) -> Phosphatidylglycerol (12-methyl-tetradecanoyl, anteiso-C15) + phosphate in the cytosol. anteisopentadecanoyl-Phosphatidylglycerophosphate phosphohydrolase (EC 3.1.3.27), encoded by (WP_000154050.1 or A1S7_RS19155) or (WP_001256547.1 or A1S7_RS14040).
- CDP-1,2-dianteisopentadecanoylglycerol (12-methyl-tetradecanoyl, anteiso-C15) + L-serine -> CMP + H+ + Phosphatidylserine (12-methyl-tetradecanoyl, anteiso-C15) in the cytosol. anteisopentadecanoyl-CDPdiacylglycerol-serine O-phosphatidyltransferase (EC 2.7.8.8), encoded by A1S7_RS07635.
- H+ + Phosphatidylserine (12-methyl-tetradecanoyl, anteiso-C15) -> CO2 + Phosphatidylethanolamine (12-methyl-tetradecanoyl, anteiso-C15) in the cytosol. anteisopentadecanoyl-phosphatidylserine decarboxylase (EC 4.1.1.65), encoded by A1S7_RS22570.
- fa12coa,Anteiso-C17:0 CoA Anteisoheptadecanoyl-CoA + Glycerol 3-phosphate -> 1-anteisoheptadecanoyl-sn-glycerol 3-phosphate (14-methyl-hexadecanoyl, anteiso-C17) + CoA in the cytosol. anteisoheptadecanoyl-glycerol-3-phosphate O-acyltransferase (EC 2.3.1.15), encoded by (WP_001272796.1 or A1S7_RS23310) or (A1S7_RS04955 and A1S7_RS15600).
- 1-anteisoheptadecanoyl-sn-glycerol 3-phosphate (14-methyl-hexadecanoyl, anteiso-C17) + fa12coa,Anteiso-C17:0 CoA Anteisoheptadecanoyl-CoA -> CoA + 1,2-dianteisoheptadecanoyl-sn-glycerol 3-phosphate (14-methyl-hexadecanoyl, anteiso-C17) in the cytosol. anteisoheptadecanoyl-1-acylglycerol-3-phosphate O-acyltransferase (EC 2.3.1.51), encoded by A1S7_RS05195.
- CTP + H+ + 1,2-dianteisoheptadecanoyl-sn-glycerol 3-phosphate (14-methyl-hexadecanoyl, anteiso-C17) -> CDP-1,2-dianteisoheptadecanoylglycerol (14-methyl-hexadecanoyl, anteiso-C17) + Diphosphate in the cytosol. anteisoheptadecanoyl-phosphatidate cytidylyltransferase (EC 2.7.7.41), encoded by A1S7_RS20290 or WP_000922441.1.
- CDP-1,2-dianteisoheptadecanoylglycerol (14-methyl-hexadecanoyl, anteiso-C17) + Glycerol 3-phosphate -> CMP + H+ + Phosphatidylglycerophosphate (14-methyl-hexadecanoyl, anteiso-C17) in the cytosol. anteisoheptadecanoyl-CDPdiacylglycerolsn-glycerol-3-phosphate 3-phosphatidyltransferase (EC 2.7.8.5), encoded by WP_001160187.1 or A1S7_RS11310.
- H2O + Phosphatidylglycerophosphate (14-methyl-hexadecanoyl, anteiso-C17) -> Phosphatidylglycerol (14-methyl-hexadecanoyl, anteiso-C17) + phosphate in the cytosol. anteisoheptadecanoyl-Phosphatidylglycerophosphate phosphohydrolase (EC 3.1.3.27), encoded by (A1S7_RS19155 or WP_000154050.1) or (A1S7_RS14040 or WP_001256547.1).
- CDP-1,2-dianteisoheptadecanoylglycerol (14-methyl-hexadecanoyl, anteiso-C17) + L-serine -> CMP + H+ + Phosphatidylserine (14-methyl-hexadecanoyl, anteiso-C17) in the cytosol. anteisoheptadecanoyl-CDPdiacylglycerol-serine O-phosphatidyltransferase (EC 2.7.8.8), encoded by A1S7_RS07635.
- H+ + Phosphatidylserine (14-methyl-hexadecanoyl, anteiso-C17) -> CO2 + Phosphatidylethanolamine (14-methyl-hexadecanoyl, anteiso-C17) in the cytosol. anteisoheptadecanoyl-phosphatidylserine decarboxylase (EC 4.1.1.65), encoded by A1S7_RS22570.